One subsystem of AGORA2 Erysipelotrichaceae nov ERR1022368, a genome-scale metabolic model of Erysipelotrichaceae nov ERR1022368, version 2.01: 6 reactions and 12 genes.

reaction | equation | compartment | EC | gene rule | PMID
6-phospho-beta-galactosidase | H2O + Lactose 6-phosphate ⇌ 6-Phospho-D-galactose + beta D-glucose | cytosol | 3.2.1.85 | ERR1022368.contigs.RAST.CDS.1897 | -
UTP-Glucose-1-Phosphate Uridylyltransferase | D-Glucose 1-phosphate + H+ + UTP ⇌ Diphosphate + UDPglucose | cytosol | 2.7.7.9 | ERR1022368.contigs.RAST.CDS.879 or ERR1022368.contigs.RAST.CDS.90 or ERR1022368.contigs.RAST.CDS.712 | -
UDPglucose 4-Epimerase | UDPglucose ⇌ UDP-D-galactose(2-) | cytosol | 5.1.3.2 | ERR1022368.contigs.RAST.CDS.321 or ERR1022368.contigs.RAST.CDS.1913 | -
Galactose-1-Phosphate Uridylyltransferase | D-galactopyranose 1-phosphate + H+ + UTP ⇌ Diphosphate + UDP-D-galactose(2-) | cytosol | 2.7.7.10, 2.7.7.64 | ERR1022368.contigs.RAST.CDS.2551 or ERR1022368.contigs.RAST.CDS.1915 | -
b-galactosidase | H2O + Lactose → D-Galactose + D-glucose | cytosol | 3.2.1.23 | ERR1022368.contigs.RAST.CDS.936 or ERR1022368.contigs.RAST.CDS.1893 | -
Galactokinase | ATP + D-Galactose → ADP + D-galactopyranose 1-phosphate + H+ | cytosol | 2.7.1.6 | ERR1022368.contigs.RAST.CDS.1914 or ERR1022368.contigs.RAST.CDS.2550 | -

Subsystem: Galactose metabolism